Phenylalanine metabolism in Bacillus amyloliquefaciens TA208
Subsystem of Path2Models BMID000000140273, a genome-scale metabolic model of Bacillus amyloliquefaciens TA208. It holds 7 reactions and 6 genes.
The model assigns no subsystems; reactions are grouped by the KEGG pathway of their KEGG reaction, so a group may be only a fragment of its pathway. Arrows are two-way because the pipeline did not curate directions.

1. L-Phenylalanine:2-oxoglutarate aminotransferase (MNXR32168_i), EC 2.6.1.1, 2.6.1.24, 2.6.1.42, 2.6.1.5, 2.6.1.57, 2.6.1.58, 2.6.1.60, 2.6.1.7, 2.6.1.9
   2-oxoglutarate + L-phenylalanine <-> keto-phenylpyruvate + L-glutamate  (intracellular)
   Genes: BAMTA208_05655 or BAMTA208_04465 or BAMTA208_05785
   KEGG R00694

2. D-Phenylalanine:2-oxoglutarate aminotransferase (MNXR14849_i), EC 2.6.1.21
   2-oxoglutarate + D-phenylalanine zwitterion <-> keto-phenylpyruvate + D-glutamate  (intracellular)
   Genes: BAMTA208_04515
   KEGG R01582

3. D-phenylalanine:acceptor oxidoreductase (deaminating) (MNXR59246_i), EC 1.4.99.1
   H2O + D-phenylalanine zwitterion + an oxidized electron acceptor <-> NH4(+) + keto-phenylpyruvate + AH2  (intracellular)
   Genes: BAMTA208_16505
   KEGG R01374

4. L-phenylalanine:NAD+ oxidoreductase (deaminating) (MNXR7121_i), EC 1.4.1.20, 1.4.1.9
   H2O + NAD(+) + L-phenylalanine <-> H(+) + NADH(2-) + NH4(+) + keto-phenylpyruvate  (intracellular)
   Genes: BAMTA208_04465 or BAMTA208_05655 or BAMTA208_05785
   KEGG R00688

5. (S)-3-hydroxyacyl-CoA:NAD+ oxidoreductase (MNXR60328_i), EC 1.1.1.157, 1.1.1.35
   H(+) + NADH(2-) + 3-oxoadipyl-CoA(5-) <-> 3-hydroxyadipyl-CoA + NAD(+)  (intracellular)
   Genes: BAMTA208_12385
   KEGG R06941

6. L-Phenylalanine:oxygen oxidoreductase (deaminating) (MNXR10200_i), EC 1.4.3.2
   H2O + dioxygen + L-phenylalanine <-> NH4(+) + keto-phenylpyruvate + hydrogen peroxide  (intracellular)
   Genes: BAMTA208_04465 or BAMTA208_05655 or BAMTA208_05785
   KEGG R00689

7. L-phenylalanine:pyruvate aminotransferase (MNXR8072_i), EC 2.6.1.58
   pyruvate + L-phenylalanine <-> keto-phenylpyruvate + L-alanine zwitterion  (intracellular)
   Genes: BAMTA208_04465 or BAMTA208_05655 or BAMTA208_05785
   KEGG R00692

Genes: BAMTA208_05655, BAMTA208_04465, BAMTA208_05785, BAMTA208_04515, BAMTA208_16505, BAMTA208_12385